AGORA2 Streptococcus parasanguinis ATCC 903: Pyrimidine catabolism
Organism: Streptococcus parasanguinis ATCC 903
15 reactions and 12 genes.

1. dCMP deaminase irreversible
   dCMP + H2O + H+ => dUMP + Ammonium  (cytosol)
   Genes: g.3590.peg.995

2. 5-Nucleotidase (dUMP), EC 3.1.3.5, 3.1.3.89
   dUMP + H2O => Deoxyuridine + phosphate  (cytosol)
   Genes: g.3590.peg.952
   Rhea 29358; KEGG R02102; MetaNetX MNXR102028

3. dCTP aminohydrolase (dUMP-forming)
   dCTP + 2 H2O => dUMP + Ammonium + Diphosphate  (cytosol)
   Genes: g.3590.peg.1965
   MetaNetX MNXR93919

4. NAD dependent dihydoorotic acid dehydrogenase
   (S)-dihydroorotate + NAD+ => H+ + NADH + Orotate  (cytosol)
   Genes: 888048.3.346_10.peg or 888048.3.347_11.peg

5. DUTP Diphosphatase, EC 3.6.1.-, 3.6.1.23, 3.6.1.9
   dUTP + H2O => dUMP + H+ + Diphosphate  (cytosol)
   Genes: g.3590.peg.134 or g.3590.peg.839
   Rhea 10251; KEGG R02100; MetaNetX MNXR97822

6. 5-Nucleotidase (UMP), EC 3.1.3.5
   H2O + UMP => phosphate + Uridine  (cytosol)
   Genes: g.3590.peg.952
   Rhea 29362; KEGG R00963; MetaNetX MNXR102032

7. Pyrimidine-Nucleoside Phosphorylase (Uracil), EC 2.4.2.2, 2.4.2.3
   phosphate + Uridine <=> alpha-D-Ribose 1-phosphate + uracil  (cytosol)
   Genes: g.3590.peg.1192 or (g.3590.peg.652 or g.3590.peg.1985)
   Rhea 24391; KEGG R01876; MetaNetX MNXR103377

8. pyrimidine nucleoside phosphorylase cytosine, EC 2.4.2.2
   cytosine + alpha-D-Ribose 1-phosphate <=> Cytidine + phosphate  (cytosol)
   Genes: g.3590.peg.1192
   MetaNetX MNXR4547

9. Cytidine Deaminase, EC 3.5.4.5
   Cytidine + H2O + H+ => Ammonium + Uridine  (cytosol)
   Genes: g.3590.peg.1965 or g.3590.peg.1870
   Rhea 16072; KEGG R01878; MetaNetX MNXR97039

10. 5-Nucleotidase (dCMP), EC 3.1.3.5, 3.1.3.89
   dCMP + H2O => Deoxycytidine + phosphate  (cytosol)
   Genes: g.3590.peg.952
   Rhea 29366; KEGG R01664; MetaNetX MNXR102033

11. Deoxycytidine Deaminase, EC 3.5.4.5
   Deoxycytidine + H2O + H+ => Deoxyuridine + Ammonium  (cytosol)
   Genes: g.3590.peg.1965 or g.3590.peg.1870
   Rhea 13436; KEGG R02485; MetaNetX MNXR97207

12. 5-Nucleotidase (CMP), EC 3.1.3.5, 3.1.3.91
   CMP + H2O => Cytidine + phosphate  (cytosol)
   Genes: g.3590.peg.952
   Rhea 29370; KEGG R00511; MetaNetX MNXR102034

13. 5-Nucleotidase (dTMP), EC 3.1.3.35, 3.1.3.5, 3.1.3.89
   dTMP + H2O => phosphate + Thymidine  (cytosol)
   Genes: g.3590.peg.952
   Rhea 11083; KEGG R01569; MetaNetX MNXR102035

14. 5, 6-Dihydrouracil:NAD+ Oxidoreductase, EC 1.3.1.1
   5,6-dihydrouracil + NAD+ => H+ + NADH + uracil  (cytosol)
   Genes: g.3590.peg.642
   MetaNetX MNXR5810

15. 5, 6-Dihydrothymine:NAD+ Oxidoreductase, EC 1.3.1.1
   H+ + NADH + Thymine => 5,6-dihydrothymine + NAD+  (cytosol)
   Genes: g.3590.peg.642
   KEGG R01414; MetaNetX MNXR105323